Prevotella_sp._TF2-5_[PrespTF25_FD]-draft (thh32/MiMiC2): putrescine degradation V
Organism: Prevotella sp.
3 reactions and 1 gene.

- 2 H+ + NADH + beta-Alanine ⇌ H2O + NAD + 3-Aminopropanal in the cytosol. 3-aminopropanal:NAD+ oxidoreductase (EC 1.2.1.19, 1.5.1.35), encoded by scaffold00011_43554_44972. KEGG R00904; MetaNetX MNXR95748.
- H2O + NAD + 4-Aminobutanal → 2 H+ + NADH + GABA in the cytosol. 4-aminobutanal:NAD+ 1-oxidoreductase (EC 1.2.1.19, 1.5.1.35), encoded by scaffold00011_43554_44972. KEGG R02549; MetaNetX MNXR95191.
- 2 H2O + NAD + 1-Pyrroline → 2 H+ + NADH + GABA in the cytosol. 1-pyrroline dehydrogenase (EC 1.2.1.19, 1.5.1.35), encoded by scaffold00011_43554_44972. MetaNetX MNXR114986.